A KEGG organism pathway
Organism: Leclercia sp. W6 (Prokaryotes > Bacteria > Enterobacteria > Leclercia)
The steps and any description are KEGG's general ones. This genome's genes are matched to them by orthology.

## Reactions
* L-Methionine => S-Adenosyl-L-methionine. Orthophosphate + Diphosphate + S-Adenosyl-L-methionine <=> ATP + L-Methionine + H2O (R00177, EC 2.5.1.6). Catalysed by S-adenosylmethionine synthetase: metK (DVA43_22475).
* cis-beta-D-Glucosyl-2-hydroxycinnamate => cis-2-Hydroxycinnamate. cis-beta-D-Glucosyl-2-hydroxycinnamate + H2O <=> cis-2-Hydroxycinnamate + D-Glucose (R04998, EC 3.2.1.21). Catalysed by beta-glucosidase: DVA43_02295.
* 3-Dehydroshikimate => 3,5-Dehydroshikimate. 3-Dehydroshikimate + NADP+ <=> 3,5-Dehydroshikimate + NADPH + H+ (R12885, EC 1.1.1.25). Catalysed by shikimate dehydrogenase: DVA43_20270.

Name of this pathway: Biosynthesis of various plant secondary metabolites - Leclercia sp. W6
KEGG pathway ley00999
Class: Metabolism > Biosynthesis of other secondary metabolites
